One subsystem of Automatically generated from KEGG database (eljungqvist/eciGEL), a genome-scale metabolic model of an organism or community that the file does not name: 20 reactions and 18 genes.

1. GTP 7,8-8,9-dihydrolase (diphosphate-forming), EC 3.5.4.25
   3 H2O + GTP => Diphosphate + Formate + 2 H+ + 2,5-Diamino-6-(5-phospho-D-ribosylamino)pyrimidin-4(3H)-one  (cytosol)
   Genes: IB49_03265
   Note: Included by getKEGGModelForOrganism (using HMMs)

2. GTP 8,9-hydrolase, EC 3.5.4.16
   H2O + GTP <=> Formamidopyrimidine nucleoside triphosphate  (cytosol)
   Genes: IB49_02845
   Note: Included by getKEGGModelForOrganism (using HMMs)

3. formamidopyrimidine nucleoside triphosphate amidohydrolase, EC 3.5.4.16
   H2O + Formamidopyrimidine nucleoside triphosphate => Formate + 2,5-Diaminopyrimidine nucleoside triphosphate  (cytosol)
   Genes: IB49_02845
   Note: Included by getKEGGModelForOrganism (using HMMs)

4. 5,6,7,8-tetrahydrofolate:NADP+ oxidoreductase, EC 1.5.1.3
   NADP+ + Tetrahydrofolate <=> NADPH + H+ + Dihydrofolate  (cytosol)
   Genes: IB49_00910
   Note: Included by getKEGGModelForOrganism (using HMMs)

5. dihydrofolate:NADP+ oxidoreductase, EC 1.5.1.3
   NADP+ + Dihydrofolate <=> NADPH + H+ + Folate  (cytosol)
   Genes: IB49_00910
   Note: Included by getKEGGModelForOrganism (using HMMs)

6. chorismate:L-glutamine aminotransferase, EC 2.6.1.85
   L-Glutamine + Chorismate <=> L-Glutamate + 4-Amino-4-deoxychorismate  (cytosol)
   Genes: IB49_10550 or IB49_10555
   Note: Included by getKEGGModelForOrganism (using HMMs)

7. 4-amino-4-deoxychorismate pyruvate-lyase, EC 4.1.3.38
   4-Amino-4-deoxychorismate => Pyruvate + H+ + 4-Aminobenzoate  (cytosol)
   Genes: IB49_10560 or IB49_10550
   Note: Included by getKEGGModelForOrganism (using HMMs)

8. 6-(hydroxymethyl)-7,8-dihydropterin:4-aminobenzoate 2-amino-4-hydroxydihydropteridine-6-methenyltransferase, EC 2.5.1.15
   4-Aminobenzoate + 6-(Hydroxymethyl)-7,8-dihydropterin <=> H2O + Dihydropteroate  (cytosol)
   Genes: IB49_10565
   Note: Included by getKEGGModelForOrganism (using HMMs)

9. (7,8-dihydropterin-6-yl)methyl diphosphate:4-aminobenzoate 2-amino-4-hydroxy-7,8-dihydropteridine-6-methenyltransferase, EC 2.5.1.15
   4-Aminobenzoate + 6-Hydroxymethyl-7,8-dihydropterin diphosphate => Diphosphate + Dihydropteroate  (cytosol)
   Genes: IB49_10565
   Note: Included by getKEGGModelForOrganism (using HMMs)

10. 7,8-dihydroneopterin glycolaldehyde-lyase [6-(hydroxymethyl)-7,8-dihydropterin-forming], EC 4.1.2.25
   7,8-Dihydroneopterin <=> Glycolaldehyde + 6-(Hydroxymethyl)-7,8-dihydropterin  (cytosol)
   Genes: IB49_10575 or IB49_10570
   Note: Included by getKEGGModelForOrganism (using HMMs)

11. ATP:6-hydroxymethyl-7,8-dihydropterin 6'-diphosphotransferase, EC 2.7.6.3
   ATP + 6-(Hydroxymethyl)-7,8-dihydropterin => AMP + H+ + 6-Hydroxymethyl-7,8-dihydropterin diphosphate  (cytosol)
   Genes: IB49_10565 or IB49_10575
   Note: Included by getKEGGModelForOrganism (using HMMs)

12. 7-aminomethyl-7-carbaguanine:NADP+ oxidoreductase, EC 1.7.1.13
   2 NADP+ + 7-Aminomethyl-7-carbaguanine <=> 2 NADPH + 2 H+ + 7-Cyano-7-carbaguanine  (cytosol)
   Genes: IB49_15180
   Note: Included by getKEGGModelForOrganism (using HMMs)

13. 7-carboxy-7-carbaguanine:ammonia ligase (ADP-forming), EC 6.3.4.20
   ATP + Ammonia + 7-Carboxy-7-carbaguanine <=> H2O + ADP + Orthophosphate + 7-Cyano-7-carbaguanine  (cytosol)
   Genes: IB49_15165
   Note: Included by getKEGGModelForOrganism (using HMMs)

14. ATP:molybdopterin adenylyltransferase, EC 2.7.7.75
   ATP + H+ + Molybdopterin <=> Diphosphate + Adenylated molybdopterin  (cytosol)
   Genes: IB49_05695
   Note: Included by getKEGGModelForOrganism (using HMMs)

15. adenylyl-molybdopterin:molybdate molybdate transferase (AMP-forming), EC 2.10.1.1
   H+ + Molybdate + Adenylated molybdopterin <=> H2O + AMP + Molybdoenzyme molybdenum cofactor  (cytosol)
   Genes: IB49_14215
   Note: Included by getKEGGModelForOrganism (using HMMs)

16. GTP:molybdenum cofactor guanylyltransferase, EC 2.7.7.77
   GTP + Molybdoenzyme molybdenum cofactor <=> Diphosphate + Guanylyl molybdenum cofactor  (cytosol)
   Genes: IB49_14100
   Note: Included by getKEGGModelForOrganism (using HMMs)

17. CTP:molybdenum cofactor cytidylyltransferase, EC 2.7.7.76
   CTP + Molybdoenzyme molybdenum cofactor <=> Diphosphate + Cytidylyl molybdenum cofactor  (cytosol)
   Genes: IB49_12415
   Note: Included by getKEGGModelForOrganism (using HMMs)

18. 6-carboxy-5,6,7,8-tetrahydropterin ammonia-lyase, EC 4.3.99.3
   6-Carboxy-5,6,7,8-tetrahydropterin => Ammonia + 7-Carboxy-7-carbaguanine  (cytosol)
   Genes: IB49_15175
   Note: Included by getKEGGModelForOrganism (using HMMs)

19. (8S)-3',8-cyclo-7,8-dihydroguanosine 5'-triphosphate lyase (cyclic pyranopterin phosphate-forming), EC 4.6.1.17
   H2O + (8S)-3',8-Cyclo-7,8-dihydroguanosine 5'-triphosphate <=> Diphosphate + Precursor Z  (cytosol)
   Genes: IB49_11565 or IB49_14200
   Note: Included by getKEGGModelForOrganism (using HMMs)

20. tetrahydrobiopterin:NADP+ oxidoreductase (7,8-dihydrobiopterin-forming), EC 1.5.1.3
   NADP+ + Tetrahydrobiopterin <=> NADPH + H+ + 7,8-Dihydrobiopterin  (cytosol)
   Genes: IB49_00910
   Note: Included by getKEGGModelForOrganism (using HMMs)

Subsystem: Folate biosynthesis